Pathway: Secondary bile acid biosynthesis - Listeria monocytogenes 07PF0776 (serotype 4b)
KEGG pathway lmp00121
Organism: Listeria monocytogenes 07PF0776 (serotype 4b) (Prokaryotes > Bacteria > Bacilli > Listeria)
Genes are placed on KEGG's reference pathway by orthology. The organism may not use every step.
Class: Metabolism > Lipid metabolism

## Genes
MUO_10605: choloylglycine hydrolase [K01442; EC 3.5.1.24]
